KBase model GCF_000258405.1: One carbon pool by folate
Organism: Ignavibacterium album JCM 16511
6 reactions and 5 genes.
The model file names no subsystems; reactions are grouped by the subsystem or pathway that their identifiers have in BiGG, VMH, KEGG or MetaCyc, so a group may be only a fragment of its pathway.

1. 5-methyltetrahydrofolate:NADP+ oxidoreductase (rxn00910_c0), EC 1.5.1.20
   NADP + 5-Methyltetrahydrofolate <=> NADPH + H+ + 5-10-Methylenetetrahydrofolate  (cytosol)
   Genes: IALB_RS07570 and IALB_RS03625

2. 5,10-methylenetetrahydrofolate:NADP+ oxidoreductase (rxn00907_c0), EC 1.5.1.5
   NADP + 5-10-Methylenetetrahydrofolate <=> NADPH + 5-10-Methenyltetrahydrofolate  (cytosol)
   Genes: IALB_RS09005

3. 5,10-Methenyltetrahydrofolate 5-hydrolase(decyclizing) (rxn01211_c0), EC 3.5.4.9
   H2O + 5-10-Methenyltetrahydrofolate <=> H+ + 10-Formyltetrahydrofolate  (cytosol)
   Genes: IALB_RS09005

4. 5-methyltetrahydrofolate:NAD+ oxidoreductase (rxn04954_c0), EC 1.5.1.20
   NAD + 5-Methyltetrahydrofolate <=> NADH + H+ + 5-10-Methylenetetrahydrofolate  (cytosol)
   Genes: IALB_RS07570 and IALB_RS03625

5. 5,6,7,8-Tetrahydrofolate:NADP+ oxidoreductase (rxn00686_c0), EC 1.5.1.3
   NADP + Tetrahydrofolate <=> NADPH + H+ + Dihydrofolate  (cytosol)
   Genes: IALB_RS00525 and IALB_RS10515

6. Dihydrofolate:NADP+ oxidoreductase (rxn01602_c0), EC 1.5.1.3
   NADP + Dihydrofolate <=> NADPH + H+ + Folate  (cytosol)
   Genes: IALB_RS00525 and IALB_RS10515

Genes: IALB_RS07570, IALB_RS03625, IALB_RS09005, IALB_RS00525, IALB_RS10515